Transport, Outer Membrane Porin in an organism or community that the file does not name (part 2 of 2)
Subsystem of iUTI89_1310 (pascalaldo/bigg_models_data), a genome-scale metabolic model of an organism or community that the file does not name. It holds 289 reactions and 7 genes.
The model file names no subsystems; reactions are grouped by the subsystem or pathway that their identifiers have in BiGG, VMH, KEGG or MetaCyc, so a group may be only a fragment of its pathway.

143. hydrogen peroxide transport via diffusion (external)
   Hydrogen peroxide [extracellular space] ⇌ Hydrogen peroxide [periplasm]
   Genes: UTI89_C0282 or UTI89_C1001 or UTI89_C1618 or UTI89_C2497

144. H2O transport via diffusion (extracellular to periplasm)
   H2O [extracellular space] ⇌ H2O [periplasm]
   Genes: UTI89_C1022 or UTI89_C2497 or UTI89_C0282 or UTI89_C1590 or UTI89_C1618 or UTI89_C1001 (can also be spontaneous)

145. h2s transport via diffusion (extracellular to periplasm)
   Hydrogen sulfide [extracellular space] ⇌ Hydrogen sulfide [periplasm]
   Genes: UTI89_C0282 or UTI89_C1001 or UTI89_C1618 or UTI89_C2497

146. hydrogen transport via diffusion (extracellular to periplasm)
   H2 [extracellular space] ⇌ H2 [periplasm]
   Genes: UTI89_C0282 or UTI89_C1001 or UTI89_C1618 or UTI89_C2497

147. 3-hydroxycinnamic acid transport via diffusion (extracellular to periplasm)
   3-hydroxycinnamic acid [extracellular space] ⇌ 3-hydroxycinnamic acid [periplasm]
   Genes: UTI89_C0282 or UTI89_C1001 or UTI89_C1618 or UTI89_C2497

148. mercury (Hg+2) transport via diffusion (extracellular to periplasm)
   Hg2+ [extracellular space] ⇌ Hg2+ [periplasm]
   Genes: UTI89_C0282 or UTI89_C1001 or UTI89_C1618 or UTI89_C2497

149. L-histidine transport via diffusion (extracellular to periplasm)
   L-Histidine [extracellular space] ⇌ L-Histidine [periplasm]
   Genes: UTI89_C0282 or UTI89_C1001 or UTI89_C1618 or UTI89_C2497

150. L-homoserine transport via diffusion (extracellular to periplasm)
   L-Homoserine [extracellular space] ⇌ L-Homoserine [periplasm]
   Genes: UTI89_C0282 or UTI89_C1001 or UTI89_C1618 or UTI89_C2497

151. 3-(3-hydroxyphenyl)propionate transport via diffusion (extracellular to periplasm)
   3-(3-hydroxy-phenyl)propionate [extracellular space] ⇌ 3-(3-hydroxy-phenyl)propionate [periplasm]
   Genes: UTI89_C1001 or UTI89_C1618 or UTI89_C2497 or UTI89_C0282

152. Hexanoate transport via diffusion (extracellular to periplasm)
   Hexanoate (n-C6:0) [extracellular space] ⇌ Hexanoate (n-C6:0) [periplasm]
   Genes: UTI89_C2497 or UTI89_C0282 or UTI89_C1001 or UTI89_C1618

153. Hypoxanthine transport via diffusion (extracellular to periplasm)
   Hypoxanthine [extracellular space] ⇌ Hypoxanthine [periplasm]
   Genes: UTI89_C0282 or UTI89_C1001 or UTI89_C1618 or UTI89_C2497

154. proton transport via diffusion (extracellular to periplasm)
   H+ [extracellular space] ⇌ H+ [periplasm]
   Genes: UTI89_C1001 or UTI89_C1618 or UTI89_C2497 or UTI89_C0282

155. L-idonate transport via diffusion (extracellular to periplasm)
   L-Idonate [extracellular space] ⇌ L-Idonate [periplasm]
   Genes: UTI89_C0282 or UTI89_C1001 or UTI89_C1618 or UTI89_C2497

156. L-isoleucine transport via diffusion (extracellular to periplasm)
   L-Isoleucine [extracellular space] ⇌ L-Isoleucine [periplasm]
   Genes: UTI89_C0282 or UTI89_C1001 or UTI89_C1618 or UTI89_C2497

157. IMP transport via diffusion (extracellular to periplasm)
   IMP [extracellular space] ⇌ IMP [periplasm]
   Genes: UTI89_C0282 or UTI89_C1001 or UTI89_C1618 or UTI89_C2497

158. Indole transport via diffusion (extracellular to periplasm)
   Indole [extracellular space] ⇌ Indole [periplasm]
   Genes: UTI89_C0282 or UTI89_C1001 or UTI89_C1618 or UTI89_C2497

159. inositol transport via diffusion (extracellular to periplasm)
   myo-Inositol [extracellular space] ⇌ myo-Inositol [periplasm]
   Genes: UTI89_C0282 or UTI89_C1001 or UTI89_C1618 or UTI89_C2497

160. isethionate transport via diffusion (extracellular to periplasm)
   Isethionic acid [extracellular space] ⇌ Isethionic acid [periplasm]
   Genes: UTI89_C0282 or UTI89_C1001 or UTI89_C1618 or UTI89_C2497

161. potassium transport via diffusion (extracellular to periplasm)
   potassium [extracellular space] ⇌ potassium [periplasm]
   Genes: UTI89_C0282 or UTI89_C1001 or UTI89_C1618 or UTI89_C2497

162. L-alanyl-D-glutamate transport via diffusion (extracellular to periplasm)
   L-alanine-D-glutamate [extracellular space] ⇌ L-alanine-D-glutamate [periplasm]
   Genes: UTI89_C2497 or UTI89_C1618 or UTI89_C0282 or UTI89_C1001

163. L-alanyl-L-glutamate transport via diffusion (extracellular to periplasm)
   L-alanine-L-glutamate [extracellular space] ⇌ L-alanine-L-glutamate [periplasm]
   Genes: UTI89_C2497 or UTI89_C1618 or UTI89_C0282 or UTI89_C1001

164. Lactose transport via diffusion (extracellular to periplasm)
   Lactose [extracellular space] ⇌ Lactose [periplasm]
   Genes: UTI89_C0282 or UTI89_C1001 or UTI89_C1618 or UTI89_C2497

165. L-leucine transport via diffusion (extracellular to periplasm)
   L-Leucine [extracellular space] ⇌ L-Leucine [periplasm]
   Genes: UTI89_C0282 or UTI89_C1001 or UTI89_C1618 or UTI89_C2497

166. lipoate transport via diffusion (extracellular to periplasm)
   Lipoate [extracellular space] ⇌ Lipoate [periplasm]
   Genes: UTI89_C1618 or UTI89_C2497 or UTI89_C1001 or UTI89_C0282

167. L-lysine transport via diffusion (extracellular to periplasm)
   L-Lysine [extracellular space] ⇌ L-Lysine [periplasm]
   Genes: UTI89_C0282 or UTI89_C1001 or UTI89_C1618 or UTI89_C2497

168. L-Lyxose transport via diffusion (extracellular to periplasm)
   L-Lyxose [extracellular space] ⇌ L-Lyxose [periplasm]
   Genes: UTI89_C0282 or UTI89_C1001 or UTI89_C1618 or UTI89_C2497

169. D-Malate transport via diffusion (extracellular to periplasm)
   D-Malate [extracellular space] ⇌ D-Malate [periplasm]
   Genes: UTI89_C2497 or UTI89_C1618 or UTI89_C0282 or UTI89_C1001

170. Malate transport via diffusion (extracellular to periplasm)
   L-Malate [extracellular space] ⇌ L-Malate [periplasm]
   Genes: UTI89_C0282 or UTI89_C1001 or UTI89_C1618 or UTI89_C2497

171. Mannose 6-phosphate transport via diffusion (extracellular to periplasm)
   D-Mannose 6-phosphate [extracellular space] ⇌ D-Mannose 6-phosphate [periplasm]
   Genes: UTI89_C0282 or UTI89_C1001 or UTI89_C1618 or UTI89_C2497

172. 2-O-alpha-mannosyl-D-glycerate transport via diffusion (extracellular to periplasm)
   2(alpha-D-Mannosyl)-D-glycerate [extracellular space] ⇌ 2(alpha-D-Mannosyl)-D-glycerate [periplasm]
   Genes: UTI89_C0282 or UTI89_C1001 or UTI89_C1618 or UTI89_C2497

173. D-mannose transport via diffusion (extracellular to periplasm)
   D-Mannose [extracellular space] ⇌ D-Mannose [periplasm]
   Genes: UTI89_C0282 or UTI89_C1001 or UTI89_C1618 or UTI89_C2497

174. melibiose transport via diffusion (extracellular to periplasm)
   Melibiose [extracellular space] ⇌ Melibiose [periplasm]
   Genes: UTI89_C0282 or UTI89_C1001 or UTI89_C1618 or UTI89_C2497

175. Methanol transport via diffusion (extracellular to periplasm)
   Methanol [extracellular space] ⇌ Methanol [periplasm]
   Genes: UTI89_C1618 or UTI89_C1001 or UTI89_C2497 or UTI89_C0282

176. D-methionine transport via diffusion (extracellular to periplasm)
   D-Methionine [extracellular space] ⇌ D-Methionine [periplasm]
   Genes: UTI89_C0282 or UTI89_C1001 or UTI89_C1618 or UTI89_C2497

177. L-methionine S-oxide diffusion (extracellular)
   L-Methionine Sulfoxide [extracellular space] ⇌ L-Methionine Sulfoxide [periplasm]
   Genes: UTI89_C0282 or UTI89_C1001 or UTI89_C1618 or UTI89_C2497

178. L-methionine R-oxide diffusion (extracellular)
   L-methionine-R-sulfoxide [extracellular space] ⇌ L-methionine-R-sulfoxide [periplasm]
   Genes: UTI89_C0282 or UTI89_C1001 or UTI89_C1618 or UTI89_C2497

179. L-methionine transport via diffusion (extracellular to periplasm)
   L-Methionine [extracellular space] ⇌ L-Methionine [periplasm]
   Genes: UTI89_C0282 or UTI89_C1001 or UTI89_C1618 or UTI89_C2497

180. magnesium (Mg+2) transport via diffusion (extracellular to periplasm)
   magnesium [extracellular space] ⇌ magnesium [periplasm]
   Genes: UTI89_C0282 or UTI89_C1001 or UTI89_C1618 or UTI89_C2497

181. Minocycline transport via diffusion (extracellular to periplasm)
   minocycline [extracellular space] ⇌ minocycline [periplasm]
   Genes: UTI89_C1618 or UTI89_C2497 or UTI89_C1001 or UTI89_C0282

182. S-methyl-L-methionine transport via diffusion (extracellular to periplasm)
   S-Methyl-L-methionine [extracellular space] ⇌ S-Methyl-L-methionine [periplasm]
   Genes: UTI89_C0282 or UTI89_C1001 or UTI89_C1618 or UTI89_C2497

183. mannitol transport via diffusion (extracellular to periplasm)
   D-Mannitol [extracellular space] ⇌ D-Mannitol [periplasm]
   Genes: UTI89_C0282 or UTI89_C1001 or UTI89_C1618 or UTI89_C2497

184. Manganese (Mn+2) transport via diffusion (extracellular to periplasm)
   Mn2+ [extracellular space] ⇌ Mn2+ [periplasm]
   Genes: UTI89_C0282 or UTI89_C1001 or UTI89_C1618 or UTI89_C2497

185. molybdate transport via diffusion (extracellular to periplasm)
   Molybdate [extracellular space] ⇌ Molybdate [periplasm]
   Genes: UTI89_C0282 or UTI89_C1001 or UTI89_C1618 or UTI89_C2497

186. methanesulfonate transport via diffusion (extracellular to periplasm)
   methanesulfonate [extracellular space] ⇌ methanesulfonate [periplasm]
   Genes: UTI89_C0282 or UTI89_C1001 or UTI89_C1618 or UTI89_C2497

187. nitrious oxide transport via diffusion (extracellular to periplasm)
   Nitrous oxide [extracellular space] ⇌ Nitrous oxide [periplasm]
   Genes: UTI89_C0282 or UTI89_C1001 or UTI89_C1618 or UTI89_C2497

188. Nicotinic acid transport via diffusion (extracellular to periplasm)
   Nicotinate [extracellular space] ⇌ Nicotinate [periplasm]
   Genes: UTI89_C0282 or UTI89_C1001 or UTI89_C1618 or UTI89_C2497

189. sodium transport via diffusion (extracellular to periplasm)
   Sodium [extracellular space] ⇌ Sodium [periplasm]
   Genes: UTI89_C0282 or UTI89_C1001 or UTI89_C1618 or UTI89_C2497

190. ammonia transport via diffusion (extracellular to periplasm)
   Ammonium [extracellular space] ⇌ Ammonium [periplasm]
   Genes: UTI89_C0282 or UTI89_C1001 or UTI89_C1618 or UTI89_C2497

191. nickel transport via diffusion (extracellular to periplasm)
   nickel [extracellular space] ⇌ nickel [periplasm]
   Genes: UTI89_C0282 or UTI89_C1001 or UTI89_C1618 or UTI89_C2497

192. NMN transport via diffusion (extracellular to periplasm)
   NMN [extracellular space] ⇌ NMN [periplasm]
   Genes: UTI89_C0282 or UTI89_C1001 or UTI89_C1618 or UTI89_C2497

193. nitrite transport via diffusion (extracellular to periplasm)
   Nitrite [extracellular space] ⇌ Nitrite [periplasm]
   Genes: UTI89_C0282 or UTI89_C1001 or UTI89_C1618 or UTI89_C2497

194. nitrate transport via diffusion (extracellular to periplasm)
   Nitrate [extracellular space] ⇌ Nitrate [periplasm]
   Genes: UTI89_C1618 or UTI89_C0282 or UTI89_C1001 or UTI89_C2497

195. nitric oxide transport via diffusion (extracellular to periplasm)
   Nitric oxide [extracellular space] ⇌ Nitric oxide [periplasm]
   Genes: UTI89_C0282 or UTI89_C1001 or UTI89_C1618 or UTI89_C2497

196. superoxide anion transport via diffusion (extracellular to periplasm)
   Superoxide anion [extracellular space] ⇌ Superoxide anion [periplasm]
   Genes: UTI89_C1618 or UTI89_C2497 or UTI89_C0282 or UTI89_C1001

197. oxygen transport via diffusion (extracellular to periplasm)
   O2 [extracellular space] ⇌ O2 [periplasm]
   Genes: UTI89_C0282 or UTI89_C1001 or UTI89_C1618 or UTI89_C2497

198. Octanoate transport via diffusion (extracellular to periplasm)
   octanoate (n-C8:0) [extracellular space] ⇌ octanoate (n-C8:0) [periplasm]
   Genes: UTI89_C0282 or UTI89_C1001 or UTI89_C1618 or UTI89_C2497

199. ornithine transport via diffusion (extracellular to periplasm)
   Ornithine [extracellular space] ⇌ Ornithine [periplasm]
   Genes: UTI89_C0282 or UTI89_C1001 or UTI89_C1618 or UTI89_C2497

200. Orotate transport via diffusion (extracellular to periplasm)
   Orotate [extracellular space] ⇌ Orotate [periplasm]
   Genes: UTI89_C2497 or UTI89_C1618 or UTI89_C1001 or UTI89_C0282

201. phenethylacetaldehyde transport via diffusion (extracellular to periplasm)
   Phenylacetaldehyde [extracellular space] ⇌ Phenylacetaldehyde [periplasm]
   Genes: UTI89_C0282 or UTI89_C1001 or UTI89_C1618 or UTI89_C2497

202. phenethylamine transport via diffusion (extracellular to periplasm)
   Phenethylamine [extracellular space] ⇌ Phenethylamine [periplasm]
   Genes: UTI89_C0282 or UTI89_C1001 or UTI89_C1618 or UTI89_C2497

203. L-phenylalanine transport via diffusion (extracellular to periplasm)
   L-Phenylalanine [extracellular space] ⇌ L-Phenylalanine [periplasm]
   Genes: UTI89_C0282 or UTI89_C1001 or UTI89_C1618 or UTI89_C2497

204. phosphate transport via diffusion (extracellular to periplasm)
   Phosphate [extracellular space] ⇌ Phosphate [periplasm]
   Genes: UTI89_C0282 or UTI89_C1001 or UTI89_C1618 or UTI89_C2497

205. Pantothenate transport via diffusion (extracellular to periplasm)
   (R)-Pantothenate [extracellular space] ⇌ (R)-Pantothenate [periplasm]
   Genes: UTI89_C0282 or UTI89_C1001 or UTI89_C1618 or UTI89_C2497

206. propanal transport via diffusion (extracellular to periplasm)
   Propanal [extracellular space] ⇌ Propanal [periplasm]
   Genes: UTI89_C0282 or UTI89_C1001 or UTI89_C1618 or UTI89_C2497

207. propionate transport via diffusion
   Propionate (n-C3:0) [extracellular space] ⇌ Propionate (n-C3:0) [periplasm]
   Genes: UTI89_C1618 or UTI89_C1001 or UTI89_C2497 or UTI89_C0282

208. 3-phenylpropionate transport via diffusion (extracellular to periplasm)
   Phenylpropanoate [extracellular space] ⇌ Phenylpropanoate [periplasm]
   Genes: UTI89_C0282 or UTI89_C1001 or UTI89_C1618 or UTI89_C2497

209. Phosphonate transport via diffusion (extracellular to periplasm)
   Phosphonate [extracellular space] ⇌ Phosphonate [periplasm]
   Genes: UTI89_C0282 or UTI89_C1001 or UTI89_C1618 or UTI89_C2497

210. L-Prolinylglycine transport via diffusion (extracellular to periplasm)
   L-Prolinylglycine [extracellular space] ⇌ L-Prolinylglycine [periplasm]
   Genes: UTI89_C0282 or UTI89_C1001 or UTI89_C1618 or UTI89_C2497

211. L-proline transport via diffusion (extracellular to periplasm)
   L-Proline [extracellular space] ⇌ L-Proline [periplasm]
   Genes: UTI89_C1618 or UTI89_C2497 or UTI89_C0282 or UTI89_C1001

212. psicoselysine transporter via diffusion (extracellular)
   psicoselysine [extracellular space] ⇌ psicoselysine [periplasm]
   Genes: UTI89_C2497 or UTI89_C1618 or UTI89_C0282 or UTI89_C1001

213. phospho-L-serine transport via diffusion (extracellular to periplasm)
   O-Phospho-L-serine [extracellular space] ⇌ O-Phospho-L-serine [periplasm]
   Genes: UTI89_C0282 or UTI89_C1001 or UTI89_C1618 or UTI89_C2497

214. putrescine transport via diffusion (extracellular to periplasm)
   Putrescine [extracellular space] ⇌ Putrescine [periplasm]
   Genes: UTI89_C0282 or UTI89_C1001 or UTI89_C1618 or UTI89_C2497

215. pyridoxamine transport via diffusion (extracellular)
   Pyridoxamine [extracellular space] ⇌ Pyridoxamine [periplasm]
   Genes: UTI89_C2497 or UTI89_C1001 or UTI89_C1618 or UTI89_C0282

216. pyridoxine transport via diffusion (extracellular)
   Pyridoxine [extracellular space] ⇌ Pyridoxine [periplasm]
   Genes: UTI89_C2497 or UTI89_C1001 or UTI89_C1618 or UTI89_C0282

217. pyridoxal transport via diffusion (extracellular)
   Pyridoxal [extracellular space] ⇌ Pyridoxal [periplasm]
   Genes: UTI89_C2497 or UTI89_C1001 or UTI89_C1618 or UTI89_C0282

218. pyruvate transport via diffusion (extracellular to periplasm)
   Pyruvate [extracellular space] ⇌ Pyruvate [periplasm]
   Genes: UTI89_C0282 or UTI89_C1001 or UTI89_C1618 or UTI89_C2497

219. Quinate transport via diffusion (extracellular to periplasm)
   Quinate [extracellular space] ⇌ Quinate [periplasm]
   Genes: UTI89_C2497 or UTI89_C1618 or UTI89_C0282 or UTI89_C1001

220. Ribose 5-phosphate transport via diffusion (extracellular to periplasm)
   alpha-D-Ribose 5-phosphate [extracellular space] ⇌ alpha-D-Ribose 5-phosphate [periplasm]
   Genes: UTI89_C0282 or UTI89_C1001 or UTI89_C1618 or UTI89_C2497

221. ribose transport via diffusion (extracellular to periplasm)
   D-Ribose [extracellular space] ⇌ D-Ribose [periplasm]
   Genes: UTI89_C0282 or UTI89_C1001 or UTI89_C1618 or UTI89_C2497

222. L-rhamnose transport via diffusion (extracellular to periplasm)
   L-Rhamnose [extracellular space] ⇌ L-Rhamnose [periplasm]
   Genes: UTI89_C2497 or UTI89_C0282 or UTI89_C1001 or UTI89_C1618

223. D-sorbitol transport via diffusion (extracellular to periplasm)
   D-Sorbitol [extracellular space] ⇌ D-Sorbitol [periplasm]
   Genes: UTI89_C0282 or UTI89_C1001 or UTI89_C1618 or UTI89_C2497

224. selenate transport via diffusion (extracellular to periplasm)
   Selenate [extracellular space] ⇌ Selenate [periplasm]
   Genes: UTI89_C1618 or UTI89_C1001 or UTI89_C2497 or UTI89_C0282

225. L-serine transport via diffusion (extracellular to periplasm)
   L-Serine [extracellular space] ⇌ L-Serine [periplasm]
   Genes: UTI89_C0282 or UTI89_C1001 or UTI89_C1618 or UTI89_C2497

226. shikimate transport via diffusion (extracellular to periplasm)
   Shikimate [extracellular space] ⇌ Shikimate [periplasm]
   Genes: UTI89_C0282 or UTI89_C1001 or UTI89_C1618 or UTI89_C2497

227. selenite transport via diffusion (extracellular to periplasm)
   selenite [extracellular space] ⇌ selenite [periplasm]
   Genes: UTI89_C1618 or UTI89_C1001 or UTI89_C2497 or UTI89_C0282

228. SO2 transport via diffusion (extracellular to periplasm)
   sulfur dioxide [extracellular space] ⇌ sulfur dioxide [periplasm]
   Genes: UTI89_C0282 or UTI89_C1001 or UTI89_C1618 or UTI89_C2497

229. sulfite transport via diffusion (extracellular to periplasm)
   Sulfite [extracellular space] ⇌ Sulfite [periplasm]
   Genes: UTI89_C0282 or UTI89_C1001 or UTI89_C1618 or UTI89_C2497

230. sulfate transport via diffusion (extracellular to periplasm)
   Sulfate [extracellular space] ⇌ Sulfate [periplasm]
   Genes: UTI89_C0282 or UTI89_C1001 or UTI89_C1618 or UTI89_C2497

231. spermidine transport via diffusion (extracellular to periplasm)
   Spermidine [extracellular space] ⇌ Spermidine [periplasm]
   Genes: UTI89_C0282 or UTI89_C1001 or UTI89_C1618 or UTI89_C2497

232. succinate transport via diffusion (extracellular to periplasm)
   Succinate [extracellular space] ⇌ Succinate [periplasm]
   Genes: UTI89_C0282 or UTI89_C1001 or UTI89_C1618 or UTI89_C2497

233. sucrose transport transport via diffusion (extracellular to periplasm)
   Sucrose [extracellular space] ⇌ Sucrose [periplasm]
   Genes: UTI89_C0282 or UTI89_C1001 or UTI89_C1618 or UTI89_C2497

234. sulfoaceate transport via diffusion (extracellular to periplasm)
   sulfoacetate [extracellular space] ⇌ sulfoacetate [periplasm]
   Genes: UTI89_C1618 or UTI89_C2497 or UTI89_C0282 or UTI89_C1001

235. D-tartrate transport via diffusion (extracellular to periplasm)
   D-tartrate [extracellular space] ⇌ D-tartrate [periplasm]
   Genes: UTI89_C1618 or UTI89_C2497 or UTI89_C0282 or UTI89_C1001

236. Tartrate transport via diffusion (extracellular to periplasm)
   L-tartrate [extracellular space] ⇌ L-tartrate [periplasm]
   Genes: UTI89_C0282 or UTI89_C1001 or UTI89_C1618 or UTI89_C2497

237. taurine transport via diffusion (extracellular to periplasm)
   Taurine [extracellular space] ⇌ Taurine [periplasm]
   Genes: UTI89_C0282 or UTI89_C1001 or UTI89_C1618 or UTI89_C2497

238. Thiocyanate transport via diffusion (extracellular to periplasm)
   Thiocyanate [extracellular space] ⇌ Thiocyanate [periplasm]
   Genes: UTI89_C0282 or UTI89_C1001 or UTI89_C1618 or UTI89_C2497

239. thymidine transport via diffusion (extracellular to periplasm)
   Thymidine [extracellular space] ⇌ Thymidine [periplasm]
   Genes: UTI89_C0282 or UTI89_C1001 or UTI89_C1618 or UTI89_C2497

240. Thiamine transport via diffusion (extracellular to periplasm)
   Thiamin [extracellular space] ⇌ Thiamin [periplasm]
   Genes: UTI89_C0282 or UTI89_C1001 or UTI89_C1618 or UTI89_C2497

241. phospho-L-threonine transport via diffusion (extracellular to periplasm)
   L-Threonine O-3-phosphate [extracellular space] ⇌ L-Threonine O-3-phosphate [periplasm]
   Genes: UTI89_C0282 or UTI89_C1001 or UTI89_C1618 or UTI89_C2497

242. L-threonine transport via diffusion (extracellular to periplasm)
   L-Threonine [extracellular space] ⇌ L-Threonine [periplasm]
   Genes: UTI89_C0282 or UTI89_C1001 or UTI89_C1618 or UTI89_C2497

243. thymine transport via diffusion (extracellular to periplasm)
   Thymine [extracellular space] ⇌ Thymine [periplasm]
   Genes: UTI89_C1001 or UTI89_C1618 or UTI89_C2497 or UTI89_C0282

244. Trimethylamine N-oxide transport via diffusion (extracellular to periplasm)
   Trimethylamine N-oxide [extracellular space] ⇌ Trimethylamine N-oxide [periplasm]
   Genes: UTI89_C0282 or UTI89_C1001 or UTI89_C1618 or UTI89_C2497

245. Trimethylamine transport via diffusion (extracellular to periplasm)
   trimethylamine [extracellular space] ⇌ trimethylamine [periplasm]
   Genes: UTI89_C0282 or UTI89_C1001 or UTI89_C1618 or UTI89_C2497

246. trehalose transport via diffusion (extracellular to periplasm)
   Trehalose [extracellular space] ⇌ Trehalose [periplasm]
   Genes: UTI89_C0282 or UTI89_C1001 or UTI89_C1618 or UTI89_C2497

247. L-tryptophan transport via diffusion (extracellular to periplasm)
   L-Tryptophan [extracellular space] ⇌ L-Tryptophan [periplasm]
   Genes: UTI89_C0282 or UTI89_C1001 or UTI89_C1618 or UTI89_C2497

248. thiosulfate transport via diffusion (extracellular to periplasm)
   Thiosulfate [extracellular space] ⇌ Thiosulfate [periplasm]
   Genes: UTI89_C0282 or UTI89_C1001 or UTI89_C1618 or UTI89_C2497

249. Tetracycline transport via diffusion (extracellular to periplasm)
   tetracycline [extracellular space] ⇌ tetracycline [periplasm]
   Genes: UTI89_C1618 or UTI89_C2497 or UTI89_C1001 or UTI89_C0282

250. tungstate transport via diffusion (extracellular to periplasm)
   tungstate [extracellular space] ⇌ tungstate [periplasm]
   Genes: UTI89_C2497 or UTI89_C1618 or UTI89_C0282 or UTI89_C1001

251. tyramine transport via diffusion (extracellular to periplasm)
   Tyramine [extracellular space] ⇌ Tyramine [periplasm]
   Genes: UTI89_C0282 or UTI89_C1001 or UTI89_C1618 or UTI89_C2497

252. phopho-L-tyrosine transport via diffusion (extracellular to periplasm)
   Phosphotyrosine [extracellular space] ⇌ Phosphotyrosine [periplasm]
   Genes: UTI89_C2497 or UTI89_C0282 or UTI89_C1001 or UTI89_C1618

253. L-tyrosine transport via diffusion (extracellular to periplasm)
   L-Tyrosine [extracellular space] ⇌ L-Tyrosine [periplasm]
   Genes: UTI89_C0282 or UTI89_C1001 or UTI89_C1618 or UTI89_C2497

254. UDP-N-acetyl-D-glucosamine transport via diffusion (extracellular to periplasm)
   UDP-N-acetyl-D-glucosamine [extracellular space] ⇌ UDP-N-acetyl-D-glucosamine [periplasm]
   Genes: UTI89_C0282 or UTI89_C1001 or UTI89_C1618 or UTI89_C2497

255. UDP-N-acetyl-D-galactosamine transport via diffusion (extracellular to periplasm)
   UDP-N-acetyl-D-galactosamine [extracellular space] ⇌ UDP-N-acetyl-D-galactosamine [periplasm]
   Genes: UTI89_C0282 or UTI89_C1001 or UTI89_C1618 or UTI89_C2497

256. UDPgalactose transport via diffusion (extracellular to periplasm)
   UDPgalactose [extracellular space] ⇌ UDPgalactose [periplasm]
   Genes: UTI89_C0282 or UTI89_C1001 or UTI89_C1618 or UTI89_C2497

257. UDP-D-glucuronate transport via diffusion (extracellular to periplasm)
   UDP-D-glucuronate [extracellular space] ⇌ UDP-D-glucuronate [periplasm]
   Genes: UTI89_C0282 or UTI89_C1001 or UTI89_C1618 or UTI89_C2497

258. UDPglucose transport via diffusion (extracellular to periplasm)
   UDPglucose [extracellular space] ⇌ UDPglucose [periplasm]
   Genes: UTI89_C0282 or UTI89_C1001 or UTI89_C1618 or UTI89_C2497

259. UMP transport via diffusion (extracellular to periplasm)
   UMP [extracellular space] ⇌ UMP [periplasm]
   Genes: UTI89_C1001 or UTI89_C1618 or UTI89_C2497 or UTI89_C0282

260. uracil transport via diffusion (extracellular to periplasm)
   Uracil [extracellular space] ⇌ Uracil [periplasm]
   Genes: UTI89_C0282 or UTI89_C1001 or UTI89_C1618 or UTI89_C2497

261. Urea transport via diffusion (extracellular to periplasm)
   Urea [extracellular space] ⇌ Urea [periplasm]
   Genes: UTI89_C0282 or UTI89_C1001 or UTI89_C1618 or UTI89_C2497

262. L-valine transport via diffusion (extracellular to periplasm)
   L-Valine [extracellular space] ⇌ L-Valine [periplasm]
   Genes: UTI89_C0282 or UTI89_C1001 or UTI89_C1618 or UTI89_C2497

263. xanthine transport via diffusion (extracellular to periplasm)
   Xanthine [extracellular space] ⇌ Xanthine [periplasm]
   Genes: UTI89_C0282 or UTI89_C1001 or UTI89_C1618 or UTI89_C2497

264. XMP transport via diffusion (extracellular to periplasm)
   Xanthosine 5'-phosphate [extracellular space] ⇌ Xanthosine 5'-phosphate [periplasm]
   Genes: UTI89_C0282 or UTI89_C1001 or UTI89_C1618 or UTI89_C2497

265. xanthosine transport via diffusion (extracellular to periplasm)
   Xanthosine [extracellular space] ⇌ Xanthosine [periplasm]
   Genes: UTI89_C0282 or UTI89_C1001 or UTI89_C1618 or UTI89_C2497

266. L-xylulose transport via diffusion (extracellular to periplasm)
   L-Xylulose [extracellular space] ⇌ L-Xylulose [periplasm]
   Genes: UTI89_C0282 or UTI89_C1001 or UTI89_C1618 or UTI89_C2497

267. D-xylose transport via diffusion (extracellular to periplasm)
   D-Xylose [extracellular space] ⇌ D-Xylose [periplasm]
   Genes: UTI89_C0282 or UTI89_C1001 or UTI89_C1618 or UTI89_C2497

268. zinc (Zn+2) transport via diffusion (extracellular to periplasm)
   Zinc [extracellular space] ⇌ Zinc [periplasm]
   Genes: UTI89_C0282 or UTI89_C1001 or UTI89_C1618 or UTI89_C2497

269. deoxyribose transport via diffusion extracellular to periplasm
   2-Deoxy-D-ribose [extracellular space] ⇌ 2-Deoxy-D-ribose [periplasm]
   Genes: UTI89_C0282 or UTI89_C1618 or UTI89_C2497

270. 3 Phospho D glycerate transport via diffusion extracellular to periplasm
   3-Phospho-D-glycerate [extracellular space] ⇌ 3-Phospho-D-glycerate [periplasm]
   Genes: UTI89_C0282 or UTI89_C1618 or UTI89_C2497

271. Salmochelin SX via diffusion extracellular to periplasm
   Salmochelin-SX [extracellular space] ⇌ Salmochelin-SX [periplasm]
   Genes: UTI89_C0282 or UTI89_C1618 or UTI89_C2497

272. citrate transport via diffusion extracellular to periplasm
   Isocitrate [extracellular space] ⇌ Isocitrate [periplasm]
   Genes: UTI89_C0282 or UTI89_C1618 or UTI89_C2497

273. L cystine transport via diffusion extracellular to periplasm
   L-Cystine [extracellular space] ⇌ L-Cystine [periplasm]
   Genes: UTI89_C0282 or UTI89_C1618 or UTI89_C2497

274. Oxaloacetate transport via diffusion extracellular to periplasm, EC 5.3.2.2
   Oxaloacetate [extracellular space] ⇌ Oxaloacetate [periplasm]
   Genes: UTI89_C1618 or UTI89_C0282 or UTI89_C2497

275. Tetrathionate transport via diffusion extracellular to periplasm
   Tetrathionate [extracellular space] ⇌ Tetrathionate [periplasm]
   Genes: UTI89_C0282 or UTI89_C1618 or UTI89_C2497

276. D Tagatose transport via diffusion extracellular to periplasm
   D-Tagatose [extracellular space] ⇌ D-Tagatose [periplasm]
   Genes: UTI89_C0282 or UTI89_C1618 or UTI89_C2497

277. cisaconitat transport via diffusion extracellular to periplasm
   cis-Aconitate [extracellular space] ⇌ cis-Aconitate [periplasm]
   Genes: UTI89_C0282 or UTI89_C1618 or UTI89_C2497

278. Aminoimidazole riboside transport via diffusion extracellular to periplasm
   Aminoimidazole-riboside [extracellular space] ⇌ Aminoimidazole-riboside [periplasm]
   Genes: UTI89_C0282 or UTI89_C1618 or UTI89_C2497

279. AEP transport via diffusion extracellular to periplasm
   2-Aminoethylphosphonate [extracellular space] ⇌ 2-Aminoethylphosphonate [periplasm]
   Genes: UTI89_C0282 or UTI89_C1618 or UTI89_C2497

280. D Glycerate 2 phosphate transport via diffusion extracellular to periplasm
   D-Glycerate-2-phosphate [extracellular space] ⇌ D-Glycerate-2-phosphate [periplasm]
   Genes: UTI89_C0282 or UTI89_C1618 or UTI89_C2497

281. Formamide transport via diffusion extracellular to periplasm
   Formamide [extracellular space] ⇌ Formamide [periplasm]
   Genes: UTI89_C0282 or UTI89_C1618 or UTI89_C2497

282. cellobiose transport transport via diffusion extracellular to periplasm
   cellobiose [extracellular space] ⇌ Cellobiose [periplasm]
   Genes: UTI89_C0282 or UTI89_C1001 or UTI89_C1618 or UTI89_C2497

283. cellobiose transport via permease
   Cellobiose [periplasm] → Cellobiose [cytosol]
   Genes: UTI89_C1753

284. 3 hydroxyphenylacetic acid transport via diffusion extracellular to periplasm
   3 Hydroxyphenylacetic acid [extracellular space] ⇌ 3 Hydroxyphenylacetic acid [periplasm]
   Genes: UTI89_C0282 or UTI89_C1001 or UTI89_C1618 or UTI89_C2497

285. D Galactosamine transport transport via diffusion extracellular to periplasm
   D Galactosamine [extracellular space] ⇌ D Galactosamine [periplasm]
   Genes: UTI89_C0282 or UTI89_C1001 or UTI89_C1618 or UTI89_C2497

286. Salicin transport transport via diffusion extracellular to periplasm
   Salicin [extracellular space] ⇌ Salicin [periplasm]
   Genes: UTI89_C0282 or UTI89_C1001 or UTI89_C1618 or UTI89_C2497

287. Salicin transport via permease
   Salicin [periplasm] → Salicin [cytosol]
   Genes: UTI89_C1753

288. raffinose transport transport via diffusion extracellular to periplasm
   Raffinose [extracellular space] ⇌ Raffinose [periplasm]
   Genes: UTI89_C0282 or UTI89_C1001 or UTI89_C1618 or UTI89_C2497

289. D-arabinose transport via diffusion (extracellular to periplasm)
   D-Arabinose [extracellular space] ⇌ D-Arabinose [periplasm]
   Genes: UTI89_C0282 or UTI89_C1001 or UTI89_C1618 or UTI89_C2497